bisabolene biosynthesis (engineered) in Serinicoccus marinus
Subsystem of Serinicoccus-marinus (paromita98/RECONSTRUCTION-OF-GENOME-SCALE-METABOLIC-MODEL), a genome-scale metabolic model of Serinicoccus marinus. It holds 4 reactions and 1 gene.

1. Isopentenyl-diphosphate delta3-delta2-isomerase, EC 5.3.3.2
   Isopentenyldiphosphate <=> DMAPP  (cytosol)
   KEGG R01123; MetaNetX MNXR100796

2. Dimethylallyl-diphosphate:isopentenyl-diphosphate, EC 2.5.1.1
   Isopentenyldiphosphate + DMAPP <=> PPi + H+ + Geranyldiphosphate  (cytosol)
   KEGG R01658; MetaNetX MNXR97512

3. Geranyl-diphosphate:isopentenyl-diphosphate geranyltrans-transferase, EC 2.5.1.10
   Isopentenyldiphosphate + Geranyldiphosphate => PPi + H+ + Farnesyldiphosphate  (cytosol)
   Genes: NZ_CP043808_1_2600731_2599832
   KEGG R02003; MetaNetX MNXR99634

4. Isopentenyl phosphate isomerase, EC 5.3.3.2
   Isopentenyl phosphate <=> DMAP  (cytosol)